# Fatty acid metabolism - Streptomyces rectiverticillatus
KEGG pathway srk01212
Organism: Streptomyces rectiverticillatus (Prokaryotes > Bacteria > Actinomycetota > Streptomyces)
Projected from a reference pathway through KEGG orthologs, so not all of it need apply to this organism.
Class: Pathway map

## beta-Oxidation (module M00087, complete in this genome)
1) Palmitoyl-CoA => trans-Hexadec-2-enoyl-CoA. Palmitoyl-CoA + FAD <=> trans-Hexadec-2-enoyl-CoA + FADH2 (R01279, EC 1.3.8.7, 1.3.8.8). Catalysed by acyl-CoA dehydrogenase: FGW37_06970, FGW37_25075, FGW37_26180, FGW37_27240, FGW37_31200; long-chain-acyl-CoA dehydrogenase: FGW37_11590, FGW37_26960.
2) trans-Hexadec-2-enoyl-CoA <=> (S)-3-Hydroxyhexadecanoyl-CoA. (S)-3-Hydroxyhexadecanoyl-CoA <=> trans-Hexadec-2-enoyl-CoA + H2O (R04738, EC 4.2.1.17). Catalysed by enoyl-CoA hydratase: FGW37_23000; 3-hydroxyacyl-CoA dehydrogenase / enoyl-CoA hydratase / 3-hydroxybutyryl-CoA epimerase: FGW37_26950.
3) (S)-3-Hydroxyhexadecanoyl-CoA <=> 3-Oxopalmitoyl-CoA. (S)-3-Hydroxyhexadecanoyl-CoA + NAD+ <=> 3-Oxopalmitoyl-CoA + NADH + H+ (R04737, EC 1.1.1.35). Catalysed by 3-hydroxyacyl-CoA dehydrogenase / enoyl-CoA hydratase / 3-hydroxybutyryl-CoA epimerase: FGW37_26950.
4) 3-Oxopalmitoyl-CoA <=> Tetradecanoyl-CoA + Acetyl-CoA. Tetradecanoyl-CoA + Acetyl-CoA <=> CoA + 3-Oxopalmitoyl-CoA (R03991, EC 2.3.1.16). Catalysed by acetyl-CoA acyltransferase: FGW37_09965, FGW37_25350, FGW37_28050.
5) Tetradecanoyl-CoA => trans-Tetradec-2-enoyl-CoA. Tetradecanoyl-CoA + FAD <=> trans-Tetradec-2-enoyl-CoA + FADH2 (R03990, EC 1.3.8.7, 1.3.8.8). Catalysed by acyl-CoA dehydrogenase: FGW37_06970, FGW37_25075, FGW37_26180, FGW37_27240, FGW37_31200; long-chain-acyl-CoA dehydrogenase: FGW37_11590, FGW37_26960.
6) trans-Tetradec-2-enoyl-CoA <=> (S)-3-Hydroxytetradecanoyl-CoA. (S)-3-Hydroxytetradecanoyl-CoA <=> trans-Tetradec-2-enoyl-CoA + H2O (R04740, EC 4.2.1.17). Catalysed by enoyl-CoA hydratase: FGW37_23000; 3-hydroxyacyl-CoA dehydrogenase / enoyl-CoA hydratase / 3-hydroxybutyryl-CoA epimerase: FGW37_26950.
7) (S)-3-Hydroxytetradecanoyl-CoA <=> 3-Oxotetradecanoyl-CoA. (S)-3-Hydroxytetradecanoyl-CoA + NAD+ <=> 3-Oxotetradecanoyl-CoA + NADH (R04739, EC 1.1.1.35). Catalysed by 3-hydroxyacyl-CoA dehydrogenase / enoyl-CoA hydratase / 3-hydroxybutyryl-CoA epimerase: FGW37_26950.
8) 3-Oxotetradecanoyl-CoA <=> Lauroyl-CoA + Acetyl-CoA. Lauroyl-CoA + Acetyl-CoA <=> CoA + 3-Oxotetradecanoyl-CoA (R03858, EC 2.3.1.16). Catalysed by acetyl-CoA acyltransferase: FGW37_09965, FGW37_25350, FGW37_28050.
9) Lauroyl-CoA => 2-trans-Dodecenoyl-CoA. Lauroyl-CoA + FAD <=> 2-trans-Dodecenoyl-CoA + FADH2 (R03857, EC 1.3.8.7, 1.3.8.8). Catalysed by acyl-CoA dehydrogenase: FGW37_06970, FGW37_25075, FGW37_26180, FGW37_27240, FGW37_31200; long-chain-acyl-CoA dehydrogenase: FGW37_11590, FGW37_26960.
10) 2-trans-Dodecenoyl-CoA <=> (S)-3-Hydroxydodecanoyl-CoA. (S)-3-Hydroxydodecanoyl-CoA <=> 2-trans-Dodecenoyl-CoA + H2O (R04170, EC 4.2.1.17). Catalysed by enoyl-CoA hydratase: FGW37_23000; 3-hydroxyacyl-CoA dehydrogenase / enoyl-CoA hydratase / 3-hydroxybutyryl-CoA epimerase: FGW37_26950.
11) (S)-3-Hydroxydodecanoyl-CoA <=> 3-Oxododecanoyl-CoA. (S)-3-Hydroxydodecanoyl-CoA + NAD+ <=> 3-Oxododecanoyl-CoA + NADH + H+ (R04741, EC 1.1.1.35). Catalysed by 3-hydroxyacyl-CoA dehydrogenase / enoyl-CoA hydratase / 3-hydroxybutyryl-CoA epimerase: FGW37_26950.
12) 3-Oxododecanoyl-CoA <=> Decanoyl-CoA + Acetyl-CoA. Decanoyl-CoA + Acetyl-CoA <=> CoA + 3-Oxododecanoyl-CoA (R04742, EC 2.3.1.16). Catalysed by acetyl-CoA acyltransferase: FGW37_09965, FGW37_25350, FGW37_28050.
13) Decanoyl-CoA => trans-Dec-2-enoyl-CoA. Decanoyl-CoA + FAD <=> trans-Dec-2-enoyl-CoA + FADH2 (R04754, EC 1.3.8.7, 1.3.8.8). Catalysed by acyl-CoA dehydrogenase: FGW37_06970, FGW37_25075, FGW37_26180, FGW37_27240, FGW37_31200; long-chain-acyl-CoA dehydrogenase: FGW37_11590, FGW37_26960.
14) trans-Dec-2-enoyl-CoA <=> (S)-Hydroxydecanoyl-CoA. (S)-Hydroxydecanoyl-CoA <=> trans-Dec-2-enoyl-CoA + H2O (R04744, EC 4.2.1.17). Catalysed by enoyl-CoA hydratase: FGW37_23000; 3-hydroxyacyl-CoA dehydrogenase / enoyl-CoA hydratase / 3-hydroxybutyryl-CoA epimerase: FGW37_26950.
15) (S)-Hydroxydecanoyl-CoA <=> 3-Oxodecanoyl-CoA. Reaction R04743. No gene is listed for this step.
16) 3-Oxodecanoyl-CoA <=> Octanoyl-CoA + Acetyl-CoA. Octanoyl-CoA + Acetyl-CoA <=> CoA + 3-Oxodecanoyl-CoA (R03778, EC 2.3.1.16). Catalysed by acetyl-CoA acyltransferase: FGW37_09965, FGW37_25350, FGW37_28050.
17) Octanoyl-CoA => trans-Oct-2-enoyl-CoA. Octanoyl-CoA + FAD <=> trans-Oct-2-enoyl-CoA + FADH2 (R03777, EC 1.3.8.7, 1.3.8.8). Catalysed by acyl-CoA dehydrogenase: FGW37_06970, FGW37_25075, FGW37_26180, FGW37_27240, FGW37_31200; long-chain-acyl-CoA dehydrogenase: FGW37_11590, FGW37_26960.
18) trans-Oct-2-enoyl-CoA <=> (S)-3-Hydroxyoctanoyl-CoA. (S)-3-Hydroxyoctanoyl-CoA <=> trans-Oct-2-enoyl-CoA + H2O (R04746, EC 4.2.1.17). Catalysed by enoyl-CoA hydratase: FGW37_23000; 3-hydroxyacyl-CoA dehydrogenase / enoyl-CoA hydratase / 3-hydroxybutyryl-CoA epimerase: FGW37_26950.
19) (S)-3-Hydroxyoctanoyl-CoA <=> 3-Oxooctanoyl-CoA. (S)-3-Hydroxyoctanoyl-CoA + NAD+ <=> 3-Oxooctanoyl-CoA + NADH + H+ (R04745, EC 1.1.1.35). Catalysed by 3-hydroxyacyl-CoA dehydrogenase / enoyl-CoA hydratase / 3-hydroxybutyryl-CoA epimerase: FGW37_26950.
20) 3-Oxooctanoyl-CoA <=> Hexanoyl-CoA + Acetyl-CoA. Hexanoyl-CoA + Acetyl-CoA <=> CoA + 3-Oxooctanoyl-CoA (R04747, EC 2.3.1.16). Catalysed by acetyl-CoA acyltransferase: FGW37_09965, FGW37_25350, FGW37_28050.
21) Hexanoyl-CoA => trans-Hex-2-enoyl-CoA. Hexanoyl-CoA + FAD <=> trans-Hex-2-enoyl-CoA + FADH2 (R04751, EC 1.3.8.5, 1.3.8.7, 1.3.8.8). Catalysed by acyl-CoA dehydrogenase: FGW37_06970, FGW37_25075, FGW37_26180, FGW37_27240, FGW37_31200; long-chain-acyl-CoA dehydrogenase: FGW37_11590, FGW37_26960; short-chain 2-methylacyl-CoA dehydrogenase: FGW37_30950.
22) trans-Hex-2-enoyl-CoA <=> (S)-Hydroxyhexanoyl-CoA. (S)-Hydroxyhexanoyl-CoA <=> trans-Hex-2-enoyl-CoA + H2O (R04749, EC 4.2.1.17). Catalysed by enoyl-CoA hydratase: FGW37_23000; 3-hydroxyacyl-CoA dehydrogenase / enoyl-CoA hydratase / 3-hydroxybutyryl-CoA epimerase: FGW37_26950.
23) (S)-Hydroxyhexanoyl-CoA <=> 3-Oxohexanoyl-CoA. (S)-Hydroxyhexanoyl-CoA + NAD+ <=> 3-Oxohexanoyl-CoA + NADH + H+ (R04748, EC 1.1.1.35). Catalysed by 3-hydroxyacyl-CoA dehydrogenase / enoyl-CoA hydratase / 3-hydroxybutyryl-CoA epimerase: FGW37_26950.
24) 3-Oxohexanoyl-CoA <=> Butanoyl-CoA + Acetyl-CoA. Acetyl-CoA + Butanoyl-CoA <=> CoA + 3-Oxohexanoyl-CoA (R01177, EC 2.3.1.16, 2.3.1.9). Catalysed by acetyl-CoA C-acetyltransferase: FGW37_03515, FGW37_12850, FGW37_22715, FGW37_26955; acetyl-CoA acyltransferase: FGW37_09965, FGW37_25350, FGW37_28050.
25) Butanoyl-CoA <=> Crotonoyl-CoA. Butanoyl-CoA + FAD <=> FADH2 + Crotonoyl-CoA (R01175, EC 1.3.8.7). Catalysed by acyl-CoA dehydrogenase: FGW37_06970, FGW37_25075, FGW37_26180, FGW37_27240, FGW37_31200; short-chain 2-methylacyl-CoA dehydrogenase: FGW37_30950.
26) Crotonoyl-CoA <=> (S)-3-Hydroxybutanoyl-CoA. (S)-3-Hydroxybutanoyl-CoA <=> Crotonoyl-CoA + H2O (R03026, EC 4.2.1.17). Catalysed by enoyl-CoA hydratase: FGW37_23000; 3-hydroxyacyl-CoA dehydrogenase / enoyl-CoA hydratase / 3-hydroxybutyryl-CoA epimerase: FGW37_26950.
27) (S)-3-Hydroxybutanoyl-CoA <=> Acetoacetyl-CoA. (S)-3-Hydroxybutanoyl-CoA + NAD+ <=> Acetoacetyl-CoA + NADH + H+ (R01975, EC 1.1.1.35). Catalysed by 3-hydroxyacyl-CoA dehydrogenase / enoyl-CoA hydratase / 3-hydroxybutyryl-CoA epimerase: FGW37_26950.
28) Acetoacetyl-CoA <=> Acetyl-CoA. 2 Acetyl-CoA <=> CoA + Acetoacetyl-CoA (R00238, EC 2.3.1.16, 2.3.1.9). Catalysed by acetyl-CoA C-acetyltransferase: FGW37_03515, FGW37_12850, FGW37_22715, FGW37_26955; acetyl-CoA acyltransferase: FGW37_09965, FGW37_25350, FGW37_28050.

## Fatty acid biosynthesis, initiation (module M00082, partly present)
1) Acetyl-CoA => Malonyl-CoA. ATP + Acetyl-CoA + HCO3- <=> ADP + Orthophosphate + Malonyl-CoA (R00742, EC 6.4.1.2). Catalysed by acetyl-CoA/propionyl-CoA/long-chain acyl-CoA carboxylase, biotin carboxylase, biotin carboxyl carrier protein: FGW37_20565, FGW37_31705.
2) Malonyl-CoA => Malonyl-[acyl-carrier protein]. Malonyl-CoA + Acyl-carrier protein <=> CoA + Malonyl-[acyl-carrier protein] (R01626, EC 2.3.1.39). Catalysed by [acyl-carrier-protein] S-malonyltransferase: FGW37_02670, FGW37_10210.
3) From the substrate of step 1: Acetyl-CoA => Acetyl-[acyl-carrier protein]. Reaction R01624. No gene is listed for this step.
4) Acetyl-[acyl-carrier protein] + Malonyl-[acyl-carrier protein] => Acetoacetyl-[acp]. Acetyl-[acyl-carrier protein] + Malonyl-[acyl-carrier protein] <=> Acetoacetyl-[acp] + CO2 + Acyl-carrier protein (R04355, EC 2.3.1.179). Catalysed by 3-oxoacyl-[acyl-carrier-protein] synthase II: FGW37_03290, fabF (FGW37_10225), FGW37_31955.
Alternative to steps 3-4: Acetyl-CoA + Malonyl-[acyl-carrier protein] => Acetoacetyl-[acp]. Acetyl-CoA + Malonyl-[acyl-carrier protein] <=> Acetoacetyl-[acp] + CoA + CO2 (R10707, EC 2.3.1.180). Catalysed by 3-oxoacyl-[acyl-carrier-protein] synthase III: FGW37_10215, FGW37_22045, fabH (FGW37_27360).

## Further reactions
Acetoacetyl-[acp] => (3R)-3-Hydroxybutanoyl-[acyl-carrier protein]. (3R)-3-Hydroxybutanoyl-[acyl-carrier protein] + NADP+ <=> Acetoacetyl-[acp] + NADPH + H+ (R04533, EC 1.1.1.100). Catalysed by 3-oxoacyl-[acyl-carrier protein] reductase: FGW37_03300, FGW37_04325, FGW37_04630, FGW37_05580, fabG (FGW37_07675), FGW37_07760, FGW37_21975.
Butyryl-[acp] + Malonyl-[acyl-carrier protein] => 3-Oxohexanoyl-[acp]. Butyryl-[acp] + Malonyl-[acyl-carrier protein] <=> 3-Oxohexanoyl-[acp] + CO2 + Acyl-carrier protein (R04952, EC 2.3.1.179). Catalysed by 3-oxoacyl-[acyl-carrier-protein] synthase II: FGW37_03290, fabF, FGW37_31955.
3-Oxohexanoyl-[acp] => (3R)-3-Hydroxyhexanoyl-[acyl-carrier protein]. (3R)-3-Hydroxyhexanoyl-[acyl-carrier protein] + NADP+ <=> 3-Oxohexanoyl-[acp] + NADPH + H+ (R04953, EC 1.1.1.100). Catalysed by 3-oxoacyl-[acyl-carrier protein] reductase: FGW37_03300, FGW37_04325, FGW37_04630, FGW37_05580, fabG, FGW37_07760, FGW37_21975.
Hexanoyl-[acp] + Malonyl-[acyl-carrier protein] => 3-Oxooctanoyl-[acp]. Hexanoyl-[acp] + Malonyl-[acyl-carrier protein] <=> 3-Oxooctanoyl-[acp] + CO2 + Acyl-carrier protein (R04957, EC 2.3.1.179). Catalysed by 3-oxoacyl-[acyl-carrier-protein] synthase II: FGW37_03290, fabF, FGW37_31955.
3-Oxooctanoyl-[acp] => (3R)-3-Hydroxyoctanoyl-[acyl-carrier protein]. (3R)-3-Hydroxyoctanoyl-[acyl-carrier protein] + NADP+ <=> 3-Oxooctanoyl-[acp] + NADPH + H+ (R04536, EC 1.1.1.100). Catalysed by 3-oxoacyl-[acyl-carrier protein] reductase: FGW37_03300, FGW37_04325, FGW37_04630, FGW37_05580, fabG, FGW37_07760, FGW37_21975.
Octanoyl-[acp] + Malonyl-[acyl-carrier protein] => 3-Oxodecanoyl-[acp]. Octanoyl-[acp] + Malonyl-[acyl-carrier protein] <=> 3-Oxodecanoyl-[acp] + CO2 + Acyl-carrier protein (R04960, EC 2.3.1.179). Catalysed by 3-oxoacyl-[acyl-carrier-protein] synthase II: FGW37_03290, fabF, FGW37_31955.
3-Oxodecanoyl-[acp] => (3R)-3-Hydroxydecanoyl-[acyl-carrier protein]. (3R)-3-Hydroxydecanoyl-[acyl-carrier protein] + NADP+ <=> 3-Oxodecanoyl-[acp] + NADPH (R04534, EC 1.1.1.100). Catalysed by 3-oxoacyl-[acyl-carrier protein] reductase: FGW37_03300, FGW37_04325, FGW37_04630, FGW37_05580, fabG, FGW37_07760, FGW37_21975.
Decanoyl-[acp] + Malonyl-[acyl-carrier protein] => 3-Oxododecanoyl-[acp]. Decanoyl-[acp] + Malonyl-[acyl-carrier protein] <=> 3-Oxododecanoyl-[acp] + CO2 + Acyl-carrier protein (R04963, EC 2.3.1.179). Catalysed by 3-oxoacyl-[acyl-carrier-protein] synthase II: FGW37_03290, fabF, FGW37_31955.
3-Oxododecanoyl-[acp] => (3R)-3-Hydroxydodecanoyl-[acyl-carrier protein]. (3R)-3-Hydroxydodecanoyl-[acyl-carrier protein] + NADP+ <=> 3-Oxododecanoyl-[acp] + NADPH + H+ (R04964, EC 1.1.1.100). Catalysed by 3-oxoacyl-[acyl-carrier protein] reductase: FGW37_03300, FGW37_04325, FGW37_04630, FGW37_05580, fabG, FGW37_07760, FGW37_21975.
Dodecanoyl-[acyl-carrier protein] + Malonyl-[acyl-carrier protein] => 3-Oxotetradecanoyl-[acp]. Dodecanoyl-[acyl-carrier protein] + Malonyl-[acyl-carrier protein] <=> 3-Oxotetradecanoyl-[acp] + CO2 + Acyl-carrier protein (R04726, EC 2.3.1.179). Catalysed by 3-oxoacyl-[acyl-carrier-protein] synthase II: FGW37_03290, fabF, FGW37_31955.
3-Oxotetradecanoyl-[acp] => (3R)-3-Hydroxytetradecanoyl-[acyl-carrier protein]. (3R)-3-Hydroxytetradecanoyl-[acyl-carrier protein] + NADP+ <=> 3-Oxotetradecanoyl-[acp] + NADPH + H+ (R04566, EC 1.1.1.100). Catalysed by 3-oxoacyl-[acyl-carrier protein] reductase: FGW37_03300, FGW37_04325, FGW37_04630, FGW37_05580, fabG, FGW37_07760, FGW37_21975.
Tetradecanoyl-[acp] + Malonyl-[acyl-carrier protein] => 3-Oxohexadecanoyl-[acp]. Tetradecanoyl-[acp] + Malonyl-[acyl-carrier protein] <=> 3-Oxohexadecanoyl-[acp] + CO2 + Acyl-carrier protein (R04968, EC 2.3.1.179). Catalysed by 3-oxoacyl-[acyl-carrier-protein] synthase II: FGW37_03290, fabF, FGW37_31955.
3-Oxohexadecanoyl-[acp] => (3R)-3-Hydroxypalmitoyl-[acyl-carrier protein]. (3R)-3-Hydroxypalmitoyl-[acyl-carrier protein] + NADP+ <=> 3-Oxohexadecanoyl-[acp] + NADPH + H+ (R04543, EC 1.1.1.100). Catalysed by 3-oxoacyl-[acyl-carrier protein] reductase: FGW37_03300, FGW37_04325, FGW37_04630, FGW37_05580, fabG, FGW37_07760, FGW37_21975.
Hexadecanoic acid => Palmitoyl-CoA. ATP + Hexadecanoic acid + CoA <=> AMP + Palmitoyl-CoA + Diphosphate (R01280, EC 6.2.1.3). Catalysed by long-chain-fatty-acid---CoA ligase: FGW37_03735, FGW37_08975, FGW37_10750, FGW37_14705, FGW37_26685.
Hexadecanoyl-[acp] => 3-Oxostearoyl-[acp]. Hexadecanoyl-[acp] + Malonyl-[acyl-carrier protein] <=> 3-Oxostearoyl-[acp] + Acyl-carrier protein + CO2 (R07762, EC 2.3.1.179). Catalysed by 3-oxoacyl-[acyl-carrier-protein] synthase II: FGW37_03290, fabF, FGW37_31955.
3-Oxostearoyl-[acp] => (3R)-3-Hydroxyoctadecanoyl-[acyl-carrier protein]. 3-Oxostearoyl-[acp] + NADPH + H+ <=> (3R)-3-Hydroxyoctadecanoyl-[acyl-carrier protein] + NADP+ (R07763, EC 1.1.1.100). Catalysed by 3-oxoacyl-[acyl-carrier protein] reductase: FGW37_03300, FGW37_04325, FGW37_04630, FGW37_05580, fabG, FGW37_07760, FGW37_21975.
Links Octadecanoyl-[acyl-carrier protein] and Oleoyl-[acyl-carrier protein]. Octadecanoyl-[acyl-carrier protein] + 2 Reduced ferredoxin + Oxygen + 2 H+ <=> Oleoyl-[acyl-carrier protein] + 2 Oxidized ferredoxin + 2 H2O (R03370, EC 1.14.19.2). Catalysed by acyl-[acyl-carrier protein] desaturase: FGW37_11185.
Links Stearoyl-CoA and Oleoyl-CoA. Stearoyl-CoA + 2 Ferrocytochrome b5 + Oxygen + 2 H+ <=> Oleoyl-CoA + 2 Ferricytochrome b5 + 2 H2O (R02222, EC 1.14.19.1). Catalysed by stearoyl-CoA desaturase (Delta-9 desaturase): FGW37_13095, FGW37_27375, FGW37_27380.

## Modules complete in this genome
beta-Oxidation, acyl-CoA synthesis (M00086)
beta-Oxidation (M00087)
